One subsystem of output_orthofinder_from_ec042 (PaulineGHG/aucomana), a genome-scale metabolic model of an organism or community that the file does not name: 6 reactions and 6 genes.

1. glutamyl-tRNA synthetase
   ATP + a tRNAglu + L-glutamate → an L-glutamyl-[tRNAGlu] + diphosphate + AMP  (cytosol)
   Genes: EcHS_A2537

2. glutamyl-tRNA reductase
   an L-glutamyl-[tRNAGlu] + NADPH + H+ → (S)-4-amino-5-oxopentanoate + NADP+ + a tRNAglu  (cytosol)
   Genes: EcHS_A1315

3. glutamate-1-semialdehyde 2,1-aminomutase
   (S)-4-amino-5-oxopentanoate → 5-aminolevulinate  (cytosol)
   Genes: EcHS_A0158

4. delta-aminolevulinic acid dehydratase
   2 5-aminolevulinate → 2 H2O + H+ + porphobilinogen  (cytosol)
   Genes: EcHS_A0433

5. porphobilinogen deaminase
   4 porphobilinogen + H2O → preuroporphyrinogen + 4 ammonium  (cytosol)
   Genes: EcHS_A4025

6. uroporphyrinogen III synthase
   preuroporphyrinogen → H2O + uroporphyrinogen-III  (cytosol)
   Genes: EcHS_A4024

Genes: EcHS_A2537, EcHS_A1315, EcHS_A0158, EcHS_A4025, EcHS_A0433, EcHS_A4024

Subsystem: tetrapyrrole biosynthesis I (from glutamate)